Fatty acid biosynthesis in an organism or community that the file does not name
Subsystem of 548480.3.PATRIC.KEGGprot.bhi (csbl/cdifficile_diet_interactions), a genome-scale metabolic model of an organism or community that the file does not name. It holds 22 reactions and 9 genes.
The model file names no subsystems; reactions are grouped by the subsystem or pathway that their identifiers have in BiGG, VMH, KEGG or MetaCyc, so a group may be only a fragment of its pathway.
Gene identifiers with a prefix, such as blj:BLD_1925, appear to be sequence matches in KEGG and can belong to other species.

1. Acyl-Coenzyme A Ligase (rxn37337_c), EC 6.2.1.3
   Palmitate + ATP + CoA => Palmitoyl-CoA + PPi + AMP + H+  (cytosol)
   Genes: blj:BLD_1925 or blm:BLLJ_0348 or blm:BLLJ_1134 or blj:BLD_0592

2. ACCOACr (rxn38011_c), EC 6.4.1.2
   ATP + Acetyl-CoA + H2CO3 => Malonyl-CoA + ADP + Phosphate + H+  (cytosol)
   Genes: blo:BL1535

3. 3-Oxo-Dodecanoyl-[Acyl-Carrier Protein] Reductase (rxn38489_c), EC 1.1.1.100, 2.3.1.85, 2.3.1.86
   D-3-Hydroxydodecanoyl-[acp] + NADP <=> 3-oxododecanoyl-acp + NADPH  (cytosol)
   Genes: blz:BLGT_00925 or blf:BLIF_1803 or pof:GS400_03325 or dwd:DSCW_59070

4. 3-oxo-dodecanoyl-[acyl-carrier protein] synthase (rxn38487_c), EC 2.3.1.179, 2.3.1.180, 2.3.1.41
   Decanoyl-ACP + Malonyl-acyl-carrierprotein- <=> CO2 + 3-oxododecanoyl-acp + ACP  (cytosol)
   Genes: blf:BLIF_1803

5. Acetoacetyl-[Acyl-Carrier Protein] Synthase (rxn37965_c), EC 2.3.1.179, 2.3.1.180, 2.3.1.41
   Malonyl-acyl-carrierprotein- + Acetyl-ACP <=> Acetoacetyl-ACP + CO2 + ACP  (cytosol)
   Genes: blf:BLIF_1803

6. 3-Oxoacyl-[Acyl-Carrier-Protein] Synthase Homolog (rxn30096_c), EC 2.3.1.-, 2.3.1.179, 2.3.1.41
   hexadecanoyl-acp + H+ + Malonyl-acyl-carrierprotein- <=> 3-Oxostearoyl-[acp] + CO2 + ACP  (cytosol)
   Genes: blf:BLIF_1803

7. Beta-Ketoacyl-Acp Synthetase (rxn38490_c), EC 2.3.1.179, 2.3.1.180, 2.3.1.41
   Dodecanoyl-ACP + Malonyl-acyl-carrierprotein- <=> CO2 + 3-oxotetradecanoyl-acp + ACP  (cytosol)
   Genes: blf:BLIF_1803

8. 3-Oxo-Meristoyl-[Acyl-Carrier Protein] Reductase (rxn38492_c), EC 1.1.1.100, 2.3.1.85, 2.3.1.86
   HMA + NADP <=> 3-oxotetradecanoyl-acp + NADPH  (cytosol)
   Genes: blz:BLGT_00925 or blf:BLIF_1803 or pof:GS400_03325 or dwd:DSCW_59070

9. 3-oxo-decanoyl-[acyl-carrier protein] synthase (rxn38486_c), EC 2.3.1.179, 2.3.1.180, 2.3.1.41
   Octanoyl-ACP + Malonyl-acyl-carrierprotein- <=> 3-oxodecanoyl-acp + CO2 + ACP  (cytosol)
   Genes: blf:BLIF_1803

10. 3-oxo-hexanoyl-[acyl-carrier protein] synthase (rxn38482_c), EC 2.3.1.179, 2.3.1.180, 2.3.1.41
   Butyryl-ACP + Malonyl-acyl-carrierprotein- <=> CO2 + 3-Oxohexanoyl-[acp] + ACP  (cytosol)
   Genes: blf:BLIF_1803

11. 3-Hydroxyhexanoyl-[Acyl-Carrier Protein] Reductase (rxn38484_c), EC 1.1.1.100, 2.3.1.85, 2.3.1.86
   D-3-Hydroxyhexanoyl-[acp] + NADP <=> 3-Oxohexanoyl-[acp] + NADPH  (cytosol)
   Genes: blz:BLGT_00925 or blf:BLIF_1803 or pof:GS400_03325 or dwd:DSCW_59070

12. 3-oxo-octanoyl-[acyl-carrier protein] synthase (rxn38485_c), EC 2.3.1.179, 2.3.1.180, 2.3.1.41
   H+ + Hexanoyl-ACP + Malonyl-acyl-carrierprotein- <=> 3-oxooctanoyl-acp + CO2 + ACP  (cytosol)
   Genes: blf:BLIF_1803

13. Trans Dodec-2-Enoyl-[Acp] Reductase (rxn25749_c), EC 1.3.1.9, 2.3.1.86
   Dodecanoyl-ACP + NAD <=> (2E)-Dodecenoyl-[acp] + NADH + 2 H+  (cytosol)
   Genes: blf:BLIF_1803

14. Fatty-Acid Synthase (rxn31325_c), EC 2.3.1.85, 2.3.1.86, 4.2.1.58
   D-3-Hydroxydodecanoyl-[acp] <=> H2O + (2E)-Dodecenoyl-[acp]  (cytosol)
   Genes: blf:BLIF_1803

15. Fatty-Acid Synthase (rxn31323_c), EC 2.3.1.85, 2.3.1.86, 4.2.1.58
   (R)-3-Hydroxyoctanoyl-[acyl-carrier protein] <=> (2E)-Octenoyl-[acp] + H2O  (cytosol)
   Genes: blf:BLIF_1803

16. Trans Oct-2-Enoyl-[Acp] Reductase (rxn25746_c), EC 1.3.1.9, 2.3.1.86
   Octanoyl-ACP + NAD <=> NADH + H+ + (2E)-Octenoyl-[acp]  (cytosol)
   Genes: blf:BLIF_1803

17. Fatty-Acid Synthase (rxn31326_c), EC 2.3.1.85, 2.3.1.86, 4.2.1.59
   HMA <=> (2E)-Tetradecenoyl-[acp] + H2O  (cytosol)
   Genes: blf:BLIF_1803

18. Trans Hex-2-Enoyl-[Acp]-Reductase (rxn25745_c), EC 1.3.1.9, 2.3.1.86
   Hexanoyl-ACP + NAD <=> (2E)-Hexenoyl-[acp] + NADH + H+  (cytosol)
   Genes: blf:BLIF_1803

19. Fatty-Acid Synthase (rxn31322_c), EC 2.3.1.85, 2.3.1.86, 4.2.1.58
   D-3-Hydroxyhexanoyl-[acp] <=> H2O + (2E)-Hexenoyl-[acp]  (cytosol)
   Genes: blf:BLIF_1803

20. Fatty-Acid Synthase (rxn31327_c), EC 2.3.1.85, 2.3.1.86, 4.2.1.61
   R-3-hydroxypalmitoyl-acyl-carrierprotein- + 2 H+ <=> (2E)-Hexadecenoyl-[acp] + H2O  (cytosol)
   Genes: blf:BLIF_1803

21. Fatty-Acid Synthase (rxn31324_c), EC 2.3.1.85, 2.3.1.86, 4.2.1.58
   (R)-3-Hydroxydecanoyl-[acyl-carrier protein] <=> (2E)-Decenoyl-[acp] + H2O + H+  (cytosol)
   Genes: blf:BLIF_1803

22. Crotonoyl-[Acyl-Carrier-Protein] Hydratase (rxn31321_c), EC 4.2.1.58
   (R)-3-Hydroxybutanoyl-[acyl-carrier protein] <=> But-2-enoyl-[acyl-carrier protein] + H2O  (cytosol)
   Genes: blf:BLIF_1803

Genes: blj:BLD_1925, blm:BLLJ_0348, blm:BLLJ_1134, blj:BLD_0592, blo:BL1535, blz:BLGT_00925, blf:BLIF_1803, pof:GS400_03325, dwd:DSCW_59070